A KEGG organism pathway
Organism: Francisella tularensis subsp. holarctica 425 (Prokaryotes > Bacteria > other Gammaproteobacteria > Francisella)
The steps and any description are KEGG's general ones. This genome's genes are matched to them by orthology.

## Reactions
  Sulfate => Adenylyl sulfate. ATP + Sulfate <=> Diphosphate + Adenylyl sulfate (R00529, EC 2.7.7.4). Catalysed by sulfate adenylyltransferase subunit 1: cysN (CH68_1112).
  Adenylyl sulfate => 3'-Phosphoadenylyl sulfate. ATP + Adenylyl sulfate <=> ADP + 3'-Phosphoadenylyl sulfate (R00509, EC 2.7.1.25). Catalysed by adenylylsulfate kinase: cysC (CH68_1114).

This pathway is Sulfur cycle - Francisella tularensis subsp. holarctica 425.
KEGG pathway ftz01320
Class: Pathway map

Sulfur is one of the six most common chemical elements CHNOPS that constitute living organisms. This map shows a biogeochemical cycle of sulfur compounds and how different microorganisms are responsible for chemical transformations under different environments including atmospheric, hydrospheric and lithospheric environments. Details of chemical reactions and responsible enzymes are shown in map00920 for Sulfur metabolism. Here chemical transformations are represented by KEGG modules, including sulfur reduction from elemental sulfur to hydrogen sulfide by sulfur-reducing bacteria and archaea, sulfide oxidation from hydrogen sulfide to elemental sulfur by sulfur-oxidizing phototrophs, sulfur oxidataion from thiosulfate to sulfate by sulfur-oxidizing chemotrophs, dissimilatory sulfate reduction by sulfate-reducing bacteria and archaea, and assimilatory sulfate reduction by both prokaryotes and eukaryotes excluding animals.
